alpha-Linolenic acid metabolism in Muricauda ruestringensis (strain DSM 13258 / LMG 19739 / B1)
Subsystem of Path2Models BMID000000140577, a genome-scale metabolic model of Muricauda ruestringensis (strain DSM 13258 / LMG 19739 / B1). It holds 12 reactions and 6 genes.
The model assigns no subsystems; reactions are grouped by the KEGG pathway of their KEGG reaction, so a group may be only a fragment of its pathway. Arrows are two-way because the pipeline did not curate directions.

1. R07896 (MNXR60557_i), EC 1.3.3.6
   FADH2 + OPC4-trans-2-enoyl-CoA <-> OPC4-CoA + FAD  (intracellular)
   Genes: Murru_1859
   KEGG R07896

2. R07895 (MNXR17654_i), EC 2.3.1.16
   CoA + OPC6-3-ketoacyl-CoA <-> acetyl-CoA(4-) + OPC4-CoA  (intracellular)
   Genes: Murru_0101 or MetaCyc_GI6V_101_MONOMER
   KEGG R07895

3. R07899 (MNXR17658_i), EC 2.3.1.16
   CoA + OPC4-3-ketoacyl-CoA <-> acetyl-CoA(4-) + jasmonoyl-CoA  (intracellular)
   Genes: Murru_0101 or MetaCyc_GI6V_101_MONOMER
   KEGG R07899

4. R07891 (MNXR17650_i), EC 2.3.1.16
   CoA + OPC8-3-ketoacyl-CoA <-> acetyl-CoA(4-) + OPC6-CoA  (intracellular)
   Genes: Murru_0101 or MetaCyc_GI6V_101_MONOMER
   KEGG R07891

5. R07892 (MNXR60556_i), EC 1.3.3.6
   FADH2 + OPC6-trans-2-enoyl-CoA <-> OPC6-CoA + FAD  (intracellular)
   Genes: Murru_1859
   KEGG R07892

6. R07888 (MNXR60555_i), EC 1.3.3.6
   FADH2 + OPC8-trans-2-enoyl-CoA <-> OPC8-CoA + FAD  (intracellular)
   Genes: Murru_1859
   KEGG R07888

7. R07893 (MNXR17652_i), EC 4.2.1.17, 4.2.1.74
   H2O + OPC6-trans-2-enoyl-CoA <-> OPC6-3-hydroxyacyl-CoA  (intracellular)
   Genes: MetaCyc_GI6V_1241_MONOMER or MetaCyc_GI6V_1458_MONOMER
   KEGG R07893

8. R07894 (MNXR17653_i), EC 1.1.1.211, 1.1.1.35
   H(+) + NADH(2-) + OPC6-3-ketoacyl-CoA <-> OPC6-3-hydroxyacyl-CoA + NAD(+)  (intracellular)
   Genes: MetaCyc_GI6V_99_MONOMER
   KEGG R07894

9. R07890 (MNXR17649_i), EC 1.1.1.211, 1.1.1.35
   H(+) + NADH(2-) + OPC8-3-ketoacyl-CoA <-> OPC8-3-hydroxyacyl-CoA + NAD(+)  (intracellular)
   Genes: MetaCyc_GI6V_99_MONOMER
   KEGG R07890

10. R07889 (MNXR17648_i), EC 4.2.1.17, 4.2.1.74
   H2O + OPC8-trans-2-enoyl-CoA <-> OPC8-3-hydroxyacyl-CoA  (intracellular)
   Genes: MetaCyc_GI6V_1241_MONOMER or MetaCyc_GI6V_1458_MONOMER
   KEGG R07889

11. R07898 (MNXR17657_i), EC 1.1.1.211, 1.1.1.35
   H(+) + NADH(2-) + OPC4-3-ketoacyl-CoA <-> OPC4-3-hydroxyacyl-CoA + NAD(+)  (intracellular)
   Genes: MetaCyc_GI6V_99_MONOMER
   KEGG R07898

12. R07897 (MNXR17656_i), EC 4.2.1.17, 4.2.1.74
   H2O + OPC4-trans-2-enoyl-CoA <-> OPC4-3-hydroxyacyl-CoA  (intracellular)
   Genes: MetaCyc_GI6V_1241_MONOMER or MetaCyc_GI6V_1458_MONOMER
   KEGG R07897